One subsystem of AGORA2 Pseudomonas stutzeri A1501, a genome-scale metabolic model of Pseudomonas stutzeri A1501, version 2.01: 8 reactions and 11 genes.
Reactions are grouped by the subsystem they have in other AGORA2 strains.

1. (5-Glutamyl)-peptide:amino-acid 5-glutamyltransferase, EC 2.3.2.2
   L-3-Cyanoalanine + L-glutamate + proton <=> gamma-Glutamyl-beta-cyanoalanine + Water  (cytoplasm)
   Genes: PST_RS19930 or PST_RS14385

2. (5-Glutamyl)-peptide:amino-acid 5-glutamyltransferase, EC 2.3.2.2
   L-3-Cyanoalanine + L-glutamate + 2 proton => gamma-Glutamyl-3-aminopropiononitrile + Carbon dioxide + Water  (cytoplasm)
   Genes: PST_RS14385 or PST_RS19930

3. Alanyl Aminopeptidase (Cys-Gly), EC 3.4.11.1, 3.4.11.2, 3.4.11.23, 3.4.13.-, 3.4.13.18
   L-cysteinylglycine + Water => L-cysteine + Glycine  (cytoplasm)
   Genes: PST_RS07785 or PST_RS15335 or PST_RS12140

4. Gamma-Glutamylcysteine Synthetase, EC 6.3.2.2
   ATP + L-cysteine + L-glutamate => ADP + gamma-L-Glutamyl-L-cysteine + proton + hydrogenphosphate  (cytoplasm)
   Genes: PST_RS01435

5. Glutathione Synthetase, EC 6.3.2.3
   ATP + gamma-L-Glutamyl-L-cysteine + Glycine => ADP + Reduced glutathione + proton + hydrogenphosphate  (cytoplasm)
   Genes: PST_RS19680

6. Glutathione Peroxidase, EC 1.11.1.9
   2 Reduced glutathione + Hydrogen peroxide => Oxidized glutathione + 2 Water  (cytoplasm)
   Genes: PST_RS06930 or PST_RS12730 or PST_RS05750

7. glutathione disulfide reductase, EC 1.8.1.7
   2 Reduced glutathione + Nicotinamide adenine dinucleotide phosphate <=> Oxidized glutathione + proton + Nicotinamide adenine dinucleotide phosphate - reduced  (cytoplasm)
   Genes: PST_RS10695

8. Gamma-glutamyltransferase, EC 2.3.2.2
   L-cysteinylglycine + L-glutamate => Reduced glutathione + Water  (cytoplasm)
   Genes: PST_RS19930 or PST_RS14385

Subsystem: Glutathione metabolism